892 (emmaatlls/git_repository_emma): Transport of unknown mechanism
Organism: an organism or community that the file does not name
2 reactions.
The model file names no subsystems; reactions are grouped by the subsystem or pathway that their identifiers have in BiGG, VMH, KEGG or MetaCyc, so a group may be only a fragment of its pathway.

Boundary reactions, extracellular space, leaves the system: Acetamide.

Boundary reactions, cytosol, both ways: Biotin.